525284.18 (emmamglass/PATHGENN): Valine, leucine and isoleucine biosynthesis
Organism: Gardnerella vaginalis ATCC 14019
3 reactions and 3 genes.
The model file names no subsystems; reactions are grouped by the subsystem or pathway that their identifiers have in BiGG, VMH, KEGG or MetaCyc, so a group may be only a fragment of its pathway.
Gene identifiers with a prefix, such as gvg:HMPREF0421_20798, appear to be sequence matches in KEGG and can belong to other species.

reaction | equation | compartment | EC | gene rule | PMID
Valine--Pyruvate Aminotransferase | L-Valine + Pyruvate <=> 3-Methyl-2-oxobutanoate + L-Alanine | cytosol | 2.6.1.66 | gvg:HMPREF0421_20798 or gvg:HMPREF0421_20226 | -
Acetolactate Synthase | Pyruvate + H+ + 2-Oxobutyrate <=> CO2 + 2-Aceto-2-hydroxybutanoate | cytosol | 2.2.1.6 | gvg:HMPREF0421_20896 | -
(S)-2-acetolactate pyruvate-lyase (carboxylating) | 2 Pyruvate + H+ => CO2 + (2S)-2-hydroxy-2-methyl-3-oxobutanoate | cytosol | 2.2.1.6, 4.1.3.18 | gvg:HMPREF0421_20896 | -